Exchange and demand reactions in Alistipes ihumii AP11
Subsystem of 1211813.139 (emmamglass/ProbioticsAndWomensHealth), a genome-scale metabolic model of Alistipes ihumii AP11. It holds 51 reactions.

Boundary reactions, extracellular, both ways: Phosphate; Co2+; Riboflavin; L-Phenylalanine; L-Valine; Ca2+; L-Leucine; D-Fructose; L-Methionine; Mn2+; Deoxyadenosine; L-Glutamate; L-Alanine; Folate; Fe2+; L-Tryptophan; L-Proline; Guanosine; Oxaloacetate; L-Threonine; BIOT; Mg; Tetrathionate; Citrate; Citrulline; Pyridoxol; L-Tyrosine; PAN; Deoxycytidine; Thyminose; Thiamin; K+; Na+; Cl-; H+; Sulfite; H2O; D-fructose-6-phosphate; methymenaquinol 7; L-Arginine; L-Asparagine; L-Aspartate; L-Cysteine; L-Glutamine; Glycine; L-Histidine; L-Isoleucine; L-Lysine; L-Serine; D-Glucose.
Boundary reactions, cytosol, leaves the system: Biomass.